A KEGG organism pathway
Organism: Vibrio cholerae O1 IEC224 (Prokaryotes > Bacteria > other Gammaproteobacteria > Vibrio)
Genes are placed on KEGG's reference pathway by orthology. The organism may not use every step.

Reactions:
L-Methionine => S-Adenosyl-L-methionine. Orthophosphate + Diphosphate + S-Adenosyl-L-methionine <=> ATP + L-Methionine + H2O (R00177, EC 2.5.1.6). Catalysed by S-adenosylmethionine synthetase: O3Y_02195.
3-Dehydroshikimate => 3,5-Dehydroshikimate. 3-Dehydroshikimate + NADP+ <=> 3,5-Dehydroshikimate + NADPH + H+ (R12885, EC 1.1.1.25). Catalysed by shikimate dehydrogenase: aroE (O3Y_00260).

This pathway is Biosynthesis of various plant secondary metabolites - Vibrio cholerae O1 IEC224.
KEGG pathway vci00999
Class: Metabolism > Biosynthesis of other secondary metabolites
